TBepi3207 (joshamilton/Hamilton_acI_2017): Fructose and mannose metabolism
Organism: an organism or community that the file does not name
5 reactions and 6 genes.
The model file names no subsystems; reactions are grouped by the subsystem or pathway that their identifiers have in BiGG, VMH, KEGG or MetaCyc, so a group may be only a fragment of its pathway.

1. D-Fructose 1-phosphate D-glyceraldehyde-3-phosphate-lyase, EC 4.1.2.13
   D-fructose-1-phosphate ⇌ Glycerone-phosphate + D-Glyceraldehyde  (cytosol)
   Genes: TBepi3207_CDS_2349

2. L-Rhamnulose-1-phosphate lactaldehyde-lyase, EC 4.1.2.19
   L-Rhamnulose 1-phosphate ⇌ Glycerone-phosphate + L-Lactaldehyde  (cytosol)
   Genes: TBepi3207_CDS_2274 and TBepi3207_CDS_2274

3. L-Rhamnose ketol-isomerase, EC 5.3.1.14
   L-Rhamnose ⇌ L-Rhamnulose  (cytosol)
   Genes: TBepi3207_CDS_2275

4. ATP:L-rhamnulose 1-phosphotransferase, EC 2.7.1.5
   L-Rhamnulose ⇌ L-Rhamnulose 1-phosphate  (cytosol)
   Genes: TBepi3207_CDS_2273

5. D-Mannose 6-phosphate 1,6-phosphomutase, EC 5.4.2.8
   D-mannose-6-phosphate ⇌ D-Mannose1-phosphate  (cytosol)
   Genes: TBepi3207_CDS_2088 or TBepi3207_CDS_2329

Genes: TBepi3207_CDS_2273, TBepi3207_CDS_2349, TBepi3207_CDS_2275, TBepi3207_CDS_2088, TBepi3207_CDS_2329, TBepi3207_CDS_2274